Porphyrin and chlorophyll metabolism in an organism or community that the file does not name
Subsystem of iHN637_CO (FrekMown/chemocobra), a genome-scale metabolic model of an organism or community that the file does not name. It holds 6 reactions and 7 genes.
The model file names no subsystems; reactions are grouped by the subsystem or pathway that their identifiers have in BiGG, VMH, KEGG or MetaCyc, so a group may be only a fragment of its pathway.

1. Cob(I)yrinic acid a,c-diamide adenosyltransferase, EC 2.5.1.17
   ATP + Cob(I)yrinate a,c diamide + H+ -> Adenosyl cobyrinate diamide + Inorganic triphosphate  (cytosol)
   Genes: CLJU_RS15680

2. Precorrin-3B C17-methyltransferase, EC 2.1.1.131
   S-Adenosyl-L-methionine + Precorrin 3B -> S-Adenosyl-L-homocysteine + 3 H+ + Precorrin 4  (cytosol)
   Genes: CLJU_RS15700

3. Precorrin-4 C11-methyltransferase, EC 2.1.1.133
   S-Adenosyl-L-methionine + Precorrin 4 -> S-Adenosyl-L-homocysteine + H+ + Precorrin 5  (cytosol)
   Genes: cbiF [CLJU_RS15710]

4. Precorrin-2 C20-methyltransferase, EC 2.1.1.130
   S-Adenosyl-L-methionine + Dihydrosirohydrochlorin -> S-Adenosyl-L-homocysteine + H+ + Precorrin 3 A  (cytosol)
   Genes: CLJU_RS15715

5. Precorrin-6A reductase, EC 1.3.1.54
   H+ + NADPH + Precorrin 6A -> NADP+ + Precorrin 6B  (cytosol)
   Genes: CLJU_RS15690

6. Precorrin-6Y C5,15-methyltransferase (decarboxylating), EC 2.1.1.132
   2 S-Adenosyl-L-methionine + Precorrin 6B -> 2 S-Adenosyl-L-homocysteine + CO2 + 2 H+ + Precorrin 8  (cytosol)
   Genes: CLJU_RS15725 and CLJU_RS15720

Genes: CLJU_RS15680, cbiF, CLJU_RS15700, CLJU_RS15715, CLJU_RS15690, CLJU_RS15725, CLJU_RS15720